Starch and sucrose metabolism in Staphylococcus aureus subsp aureus MRSA177
Subsystem of AGORA2 Staphylococcus aureus subsp aureus MRSA177, a genome-scale metabolic model of Staphylococcus aureus subsp aureus MRSA177, version 2.01. It holds 5 reactions and 3 genes.

1. beta-fructofuranosidase (FFSD), EC 3.2.1.26
   H2O + Sucrose 6-phosphate → D-Fructose + D-Glucose 6-phosphate  (cytosol)
   MetaNetX MNXR82862

2. Alpha-Glucosidase (MALT), EC 3.2.1.20
   H2O + Maltose → 2 D-glucose  (cytosol)
   Genes: HMPREF9529_RS06910
   KEGG R00028; MetaNetX MNXR101350

3. maltose-6-phosphate hydrolase (MALT6PH), EC 3.2.1.122
   H2O + Maltose 6-phosphate → D-Glucose 6-phosphate + D-glucose  (cytosol)
   MetaNetX MNXR93691

4. maltose O-acetyltransferase (MALTATr), EC 2.3.1.79
   Acetyl-CoA + Maltose ⇌ Acetyl-maltose + CoA  (cytosol)
   Genes: HMPREF9529_RS04505
   MetaNetX MNXR3392

5. trehalose-6-phosphate hydrolase (TRE6PH), EC 3.2.1.93
   H2O + alpha,alpha-Trehalose 6-phosphate → D-Glucose 6-phosphate + D-glucose  (cytosol)
   Genes: HMPREF9529_RS15750
   MetaNetX MNXR93690

Genes: HMPREF9529_RS06910, HMPREF9529_RS04505, HMPREF9529_RS15750